Male whole body metabolic reconstruction, Harvetta. (Digital-Metabolic-Twin-Centre/gpuGEM): Transport, extracellular (part 57 of 94)
Organism: Homo sapiens
17797 reactions and 281 genes.

- L-Leucine [cytosol] + Citrulline [extracellular space] → Citrulline [cytosol] + L-Leucine [extracellular space]. Amino Acid-Polyamine-Organocation (Apc) Tcdb:2.A.3.8.15, encoded by SLC7A9. MetaNetX MNXR105974.
- Sodium [extracellular space] + Citrulline [cytosol] + L-Tyrosine [extracellular space] → Sodium [cytosol] + L-Tyrosine [cytosol] + Citrulline [extracellular space]. Y+Lat2 Utilized Transport, encoded by SLC7A6. MetaNetX MNXR105862.
- L-Proline [cytosol] + Citrulline [extracellular space] → Citrulline [cytosol] + L-Proline [extracellular space]. Amino Acid-Polyamine-Organocation (Apc) Tcdb:2.A.3.8.15, encoded by SLC7A9. MetaNetX MNXR105975.
- Sodium [extracellular space] + L-Cysteine [extracellular space] + Citrulline [cytosol] → Sodium [cytosol] + L-Cysteine [cytosol] + Citrulline [extracellular space]. Y+Lat2 Utilized Transport, encoded by SLC7A6. MetaNetX MNXR105867.
- L-Asparagine [cytosol] + Citrulline [extracellular space] → L-Asparagine [extracellular space] + Citrulline [cytosol]. Amino Acid-Polyamine-Organocation (Apc) Tcdb:2.A.3.8.15, encoded by SLC7A9. MetaNetX MNXR105976.
- Sodium [extracellular space] + L-Asparagine [extracellular space] → Sodium [cytosol] + L-Asparagine [cytosol]. L-Asparagine Transport in via Sodium Symport, encoded by SLC38A1 or SLC6A14 or SLC38A2 or SLC38A4 or (SLC6A19 and CLTRN) or (SLC6A19 and ACE2). MetaNetX MNXR96057.
- Sodium [extracellular space] + L-Asparagine [cytosol] + Glycine [extracellular space] → Sodium [cytosol] + L-Asparagine [extracellular space] + Glycine [cytosol]. Y+Lat2 Utilized Transport, encoded by SLC7A6. MetaNetX MNXR105624.
- Sodium [extracellular space] + L-Asparagine [extracellular space] + L-Threonine [cytosol] → Sodium [cytosol] + L-Asparagine [cytosol] + L-Threonine [extracellular space]. L-Threonine/L-Asparagine Na-Dependent Exchange (Asn-L In), encoded by SLC1A5. MetaNetX MNXR96062.
- Sodium [extracellular space] + L-Asparagine [cytosol] + L-Methionine [extracellular space] → Sodium [cytosol] + L-Asparagine [extracellular space] + L-Methionine [cytosol]. Y+Lat2 Utilized Transport, encoded by SLC7A6. MetaNetX MNXR105669.
- Sodium [extracellular space] + L-Asparagine [extracellular space] + Glycine [cytosol] → Sodium [cytosol] + L-Asparagine [cytosol] + Glycine [extracellular space]. Y+Lat2 Utilized Transport, encoded by SLC7A6. MetaNetX MNXR105759.
- Sodium [extracellular space] + L-Asparagine [cytosol] + L-Tryptophan [extracellular space] → Sodium [cytosol] + L-Asparagine [extracellular space] + L-Tryptophan [cytosol]. Y+Lat2 Utilized Transport, encoded by SLC7A6. MetaNetX MNXR105684.
- Sodium [extracellular space] + L-Asparagine [extracellular space] + L-Methionine [cytosol] → Sodium [cytosol] + L-Asparagine [cytosol] + L-Methionine [extracellular space]. Y+Lat2 Utilized Transport, encoded by SLC7A6. MetaNetX MNXR105760.
- Sodium [extracellular space] + L-Asparagine [cytosol] + L-Phenylalanine [extracellular space] → Sodium [cytosol] + L-Asparagine [extracellular space] + L-Phenylalanine [cytosol]. Y+Lat2 Utilized Transport, encoded by SLC7A6. MetaNetX MNXR105699.
- Sodium [extracellular space] + L-Asparagine [extracellular space] + L-Tryptophan [cytosol] → Sodium [cytosol] + L-Asparagine [cytosol] + L-Tryptophan [extracellular space]. Y+Lat2 Utilized Transport, encoded by SLC7A6. MetaNetX MNXR105761.
- Sodium [extracellular space] + L-Asparagine [cytosol] + L-Tyrosine [extracellular space] → Sodium [cytosol] + L-Asparagine [extracellular space] + L-Tyrosine [cytosol]. Y+Lat2 Utilized Transport, encoded by SLC7A6. MetaNetX MNXR105714.
- Sodium [extracellular space] + L-Asparagine [extracellular space] + L-Phenylalanine [cytosol] → Sodium [cytosol] + L-Asparagine [cytosol] + L-Phenylalanine [extracellular space]. Y+Lat2 Utilized Transport, encoded by SLC7A6. MetaNetX MNXR105762.
- Sodium [extracellular space] + L-Asparagine [cytosol] + L-Leucine [extracellular space] → Sodium [cytosol] + L-Asparagine [extracellular space] + L-Leucine [cytosol]. Y+Lat2 Utilized Transport, encoded by SLC7A6. MetaNetX MNXR105739.
- Sodium [extracellular space] + L-Asparagine [extracellular space] + L-Tyrosine [cytosol] → Sodium [cytosol] + L-Asparagine [cytosol] + L-Tyrosine [extracellular space]. Y+Lat2 Utilized Transport, encoded by SLC7A6. MetaNetX MNXR105763.
- Sodium [extracellular space] + L-Asparagine [cytosol] + L-Proline [extracellular space] → Sodium [cytosol] + L-Asparagine [extracellular space] + L-Proline [cytosol]. Y+Lat2 Utilized Transport, encoded by SLC7A6. MetaNetX MNXR105754.
- Sodium [extracellular space] + L-Asparagine [extracellular space] + L-Leucine [cytosol] → Sodium [cytosol] + L-Asparagine [cytosol] + L-Leucine [extracellular space]. Y+Lat2 Utilized Transport, encoded by SLC7A6. MetaNetX MNXR105764.
- Sodium [extracellular space] + L-Asparagine [cytosol] + L-Valine [extracellular space] → Sodium [cytosol] + L-Asparagine [extracellular space] + L-Valine [cytosol]. Y+Lat2 Utilized Transport, encoded by SLC7A6. MetaNetX MNXR105780.
- Sodium [extracellular space] + L-Asparagine [extracellular space] + L-Proline [cytosol] → Sodium [cytosol] + L-Asparagine [cytosol] + L-Proline [extracellular space]. Y+Lat2 Utilized Transport, encoded by SLC7A6. MetaNetX MNXR105765.
- Sodium [extracellular space] + L-Asparagine [cytosol] + L-Homoserine [extracellular space] → Sodium [cytosol] + L-Asparagine [extracellular space] + L-Homoserine [cytosol]. Y+Lat2 Utilized Transport, encoded by SLC7A6. MetaNetX MNXR105805.
- Sodium [extracellular space] + L-Asparagine [extracellular space] + L-Valine [cytosol] → Sodium [cytosol] + L-Asparagine [cytosol] + L-Valine [extracellular space]. Y+Lat2 Utilized Transport, encoded by SLC7A6. MetaNetX MNXR105766.
- Sodium [extracellular space] + L-Asparagine [cytosol] + L-Isoleucine [extracellular space] → Sodium [cytosol] + L-Asparagine [extracellular space] + L-Isoleucine [cytosol]. Y+Lat2 Utilized Transport, encoded by SLC7A6. MetaNetX MNXR105820.
- Sodium [extracellular space] + L-Asparagine [extracellular space] + L-Homoserine [cytosol] → Sodium [cytosol] + L-Asparagine [cytosol] + L-Homoserine [extracellular space]. Y+Lat2 Utilized Transport, encoded by SLC7A6. MetaNetX MNXR105767.
- L-Asparagine [cytosol] + L-Lysine [extracellular space] → L-Asparagine [extracellular space] + L-Lysine [cytosol]. Amino Acid-Polyamine-Organocation (Apc) Tcdb:2.A.3.8.15, encoded by SLC7A9. MetaNetX MNXR105914.
- Sodium [extracellular space] + L-Asparagine [extracellular space] + L-Isoleucine [cytosol] → Sodium [cytosol] + L-Asparagine [cytosol] + L-Isoleucine [extracellular space]. Y+Lat2 Utilized Transport, encoded by SLC7A6. MetaNetX MNXR105768.
- L-Asparagine [cytosol] + Ornithine [extracellular space] → Ornithine [cytosol] + L-Asparagine [extracellular space]. Amino Acid-Polyamine-Organocation (Apc) Tcdb:2.A.3.8.15, encoded by SLC7A9. MetaNetX MNXR105944.
- Sodium [extracellular space] + L-Asparagine [extracellular space] + L-Lysine [cytosol] → Sodium [cytosol] + L-Asparagine [cytosol] + L-Lysine [extracellular space]. Y+Lat2 Utilized Transport, encoded by SLC7A6. MetaNetX MNXR105878.
- L-Asparagine [cytosol] + L-Histidine [extracellular space] → L-Asparagine [extracellular space] + L-Histidine [cytosol]. Amino Acid-Polyamine-Organocation (Apc) Tcdb:2.A.3.8.15, encoded by SLC7A9. MetaNetX MNXR105960.
- Sodium [extracellular space] + Ornithine [cytosol] + L-Asparagine [extracellular space] → Sodium [cytosol] + L-Asparagine [cytosol] + Ornithine [extracellular space]. Y+Lat2 Utilized Transport, encoded by SLC7A6. MetaNetX MNXR105880.
- L-Asparagine [extracellular space] ⇌ L-Asparagine [cytosol]. Major Facilitator (Mfs) Tcdb:2.A.1.44.1, encoded by SLC43A1. MetaNetX MNXR96069.
- Ornithine [extracellular space] → Ornithine [cytosol]. Ornithine Transport via Diffusion (Extracellular to Cytosol) (EC 1.8.1.4), encoded by SLC7A2 or SLC7A1 or SLC7A3.
- Ornithine [cytosol] + L-Lysine [extracellular space] ⇌ L-Lysine [cytosol] + Ornithine [extracellular space]. Y+Lat2 Utilized Transport, encoded by SLC7A6. MetaNetX MNXR105607.
- Sodium [extracellular space] + L-Serine [extracellular space] + L-Lysine [cytosol] → Sodium [cytosol] + L-Serine [cytosol] + L-Lysine [extracellular space]. Serine/Lysine Na-Dependent Exchange (Ser In), encoded by SLC7A7 and SLC3A1. MetaNetX MNXR104345.
- L-Lysine [extracellular space] → L-Lysine [cytosol]. Transport of L-Lysine via Diffusion, encoded by SLC7A1 or SLC7A2 or SLC38A4 or SLC7A3.
- L-Lysine [extracellular space] + L-Histidine [cytosol] ⇌ L-Lysine [cytosol] + L-Histidine [extracellular space]. Y+Lat2 Utilized Transport, encoded by SLC7A6. MetaNetX MNXR105608.
- L-Histidine [extracellular space] → L-Histidine [cytosol]. L-Histidine Transport via Diffusion (Extracellular to Cytosol), encoded by SLC38A4. MetaNetX MNXR100649.
- L-Histidine [cytosol] + Ornithine [extracellular space] ⇌ Ornithine [cytosol] + L-Histidine [extracellular space]. Y+Lat2 Utilized Transport, encoded by SLC7A6. MetaNetX MNXR105612.
- Glycine [cytosol] + L-Histidine [extracellular space] → Glycine [extracellular space] + L-Histidine [cytosol]. Amino Acid-Polyamine-Organocation (Apc) Tcdb:2.A.3.8.15, encoded by SLC7A9. MetaNetX MNXR105949.
- Sodium [extracellular space] + Glycine [extracellular space] + L-Serine [cytosol] → Sodium [cytosol] + Glycine [cytosol] + L-Serine [extracellular space]. Y+Lat2 Utilized Transport, encoded by SLC7A6. MetaNetX MNXR105616.
- Sodium [extracellular space] + Glycine [cytosol] + L-Serine [extracellular space] → Sodium [cytosol] + Glycine [extracellular space] + L-Serine [cytosol]. Y+Lat2 Utilized Transport, encoded by SLC7A6. MetaNetX MNXR105649.
- Sodium [extracellular space] + Glycine [extracellular space] + L-Methionine [cytosol] → Sodium [cytosol] + Glycine [cytosol] + L-Methionine [extracellular space]. Y+Lat2 Utilized Transport, encoded by SLC7A6. MetaNetX MNXR105617.
- Sodium [extracellular space] + Glycine [cytosol] + L-Methionine [extracellular space] → Sodium [cytosol] + Glycine [extracellular space] + L-Methionine [cytosol]. Y+Lat2 Utilized Transport, encoded by SLC7A6. MetaNetX MNXR105659.
- Sodium [extracellular space] + Glycine [extracellular space] + L-Tryptophan [cytosol] → Sodium [cytosol] + Glycine [cytosol] + L-Tryptophan [extracellular space]. Y+Lat2 Utilized Transport, encoded by SLC7A6. MetaNetX MNXR105618.
- Sodium [extracellular space] + Glycine [cytosol] + L-Tryptophan [extracellular space] → Sodium [cytosol] + Glycine [extracellular space] + L-Tryptophan [cytosol]. Y+Lat2 Utilized Transport, encoded by SLC7A6. MetaNetX MNXR105674.
- Sodium [extracellular space] + Glycine [extracellular space] + L-Phenylalanine [cytosol] → Sodium [cytosol] + Glycine [cytosol] + L-Phenylalanine [extracellular space]. Y+Lat2 Utilized Transport, encoded by SLC7A6. MetaNetX MNXR105619.
- Sodium [extracellular space] + Glycine [cytosol] + L-Phenylalanine [extracellular space] → Sodium [cytosol] + Glycine [extracellular space] + L-Phenylalanine [cytosol]. Y+Lat2 Utilized Transport, encoded by SLC7A6. MetaNetX MNXR105689.
- Sodium [extracellular space] + Glycine [extracellular space] + L-Tyrosine [cytosol] → Sodium [cytosol] + Glycine [cytosol] + L-Tyrosine [extracellular space]. Y+Lat2 Utilized Transport, encoded by SLC7A6. MetaNetX MNXR105620.
- Sodium [extracellular space] + Glycine [cytosol] + L-Tyrosine [extracellular space] → Sodium [cytosol] + Glycine [extracellular space] + L-Tyrosine [cytosol]. Y+Lat2 Utilized Transport, encoded by SLC7A6. MetaNetX MNXR105704.
- Sodium [extracellular space] + Glycine [extracellular space] + L-Leucine [cytosol] → Sodium [cytosol] + Glycine [cytosol] + L-Leucine [extracellular space]. Y+Lat2 Utilized Transport, encoded by SLC7A6. MetaNetX MNXR105622.
- Sodium [extracellular space] + Glycine [cytosol] + L-Leucine [extracellular space] → Sodium [cytosol] + Glycine [extracellular space] + L-Leucine [cytosol]. Y+Lat2 Utilized Transport, encoded by SLC7A6. MetaNetX MNXR105729.
- Sodium [extracellular space] + Glycine [extracellular space] + L-Proline [cytosol] → Sodium [cytosol] + Glycine [cytosol] + L-Proline [extracellular space]. Y+Lat2 Utilized Transport, encoded by SLC7A6. MetaNetX MNXR105623.
- Sodium [extracellular space] + Glycine [cytosol] + L-Proline [extracellular space] → Sodium [cytosol] + Glycine [extracellular space] + L-Proline [cytosol]. Y+Lat2 Utilized Transport, encoded by SLC7A6. MetaNetX MNXR105744.
- Sodium [extracellular space] + Glycine [extracellular space] + L-Valine [cytosol] → Sodium [cytosol] + Glycine [cytosol] + L-Valine [extracellular space]. Y+Lat2 Utilized Transport, encoded by SLC7A6. MetaNetX MNXR105625.
- Sodium [extracellular space] + Glycine [cytosol] + L-Valine [extracellular space] → Sodium [cytosol] + Glycine [extracellular space] + L-Valine [cytosol]. Y+Lat2 Utilized Transport, encoded by SLC7A6. MetaNetX MNXR105769.
- Sodium [extracellular space] + Glycine [extracellular space] + L-Threonine [cytosol] → Sodium [cytosol] + Glycine [cytosol] + L-Threonine [extracellular space]. Y+Lat2 Utilized Transport, encoded by SLC7A6. MetaNetX MNXR105626.
- Sodium [extracellular space] + Glycine [cytosol] + L-Threonine [extracellular space] → Sodium [cytosol] + Glycine [extracellular space] + L-Threonine [cytosol]. Y+Lat2 Utilized Transport, encoded by SLC7A6. MetaNetX MNXR105784.
- Sodium [extracellular space] + Glycine [extracellular space] + L-Homoserine [cytosol] → Sodium [cytosol] + Glycine [cytosol] + L-Homoserine [extracellular space]. Y+Lat2 Utilized Transport, encoded by SLC7A6. MetaNetX MNXR105627.
- Sodium [extracellular space] + Glycine [cytosol] + L-Homoserine [extracellular space] → Sodium [cytosol] + Glycine [extracellular space] + L-Homoserine [cytosol]. Y+Lat2 Utilized Transport, encoded by SLC7A6. MetaNetX MNXR105794.
- Sodium [extracellular space] + Glycine [extracellular space] + L-Isoleucine [cytosol] → Sodium [cytosol] + Glycine [cytosol] + L-Isoleucine [extracellular space]. Y+Lat2 Utilized Transport, encoded by SLC7A6. MetaNetX MNXR105628.
- Sodium [extracellular space] + Glycine [cytosol] + L-Isoleucine [extracellular space] → Sodium [cytosol] + Glycine [extracellular space] + L-Isoleucine [cytosol]. Y+Lat2 Utilized Transport, encoded by SLC7A6. MetaNetX MNXR105809.
- Sodium [extracellular space] + Glycine [extracellular space] + L-Lysine [cytosol] → Sodium [cytosol] + Glycine [cytosol] + L-Lysine [extracellular space]. Y+Lat2 Utilized Transport, encoded by SLC7A6. MetaNetX MNXR105824.
- Glycine [cytosol] + L-Lysine [extracellular space] → Glycine [extracellular space] + L-Lysine [cytosol]. Amino Acid-Polyamine-Organocation (Apc) Tcdb:2.A.3.8.15, encoded by SLC7A9. MetaNetX MNXR105903.
- Sodium [extracellular space] + Ornithine [cytosol] + Glycine [extracellular space] → Sodium [cytosol] + Glycine [cytosol] + Ornithine [extracellular space]. Y+Lat2 Utilized Transport, encoded by SLC7A6. MetaNetX MNXR105826.
- Glycine [cytosol] + Ornithine [extracellular space] → Ornithine [cytosol] + Glycine [extracellular space]. Amino Acid-Polyamine-Organocation (Apc) Tcdb:2.A.3.8.15, encoded by SLC7A9. MetaNetX MNXR105935.
- Sodium [extracellular space] + Glycine [extracellular space] + L-Histidine [cytosol] → Sodium [cytosol] + Glycine [cytosol] + L-Histidine [extracellular space]. Y+Lat2 Utilized Transport, encoded by SLC7A6. MetaNetX MNXR105827.
- L-Serine [cytosol] + L-Histidine [extracellular space] → L-Serine [extracellular space] + L-Histidine [cytosol]. Amino Acid-Polyamine-Organocation (Apc) Tcdb:2.A.3.8.15, encoded by SLC7A9. MetaNetX MNXR105952.
- Sodium [extracellular space] + L-Serine [extracellular space] + L-Histidine [cytosol] → Sodium [cytosol] + L-Serine [cytosol] + L-Histidine [extracellular space]. Y+Lat2 Utilized Transport, encoded by SLC7A6. MetaNetX MNXR105841.
- L-Methionine [cytosol] + L-Histidine [extracellular space] → L-Histidine [cytosol] + L-Methionine [extracellular space]. Amino Acid-Polyamine-Organocation (Apc) Tcdb:2.A.3.8.15, encoded by SLC7A9. MetaNetX MNXR105953.
- Sodium [extracellular space] + L-Histidine [cytosol] + L-Methionine [extracellular space] → Sodium [cytosol] + L-Methionine [cytosol] + L-Histidine [extracellular space]. Y+Lat2 Utilized Transport, encoded by SLC7A6. MetaNetX MNXR105846.
- L-Histidine [extracellular space] + L-Tryptophan [cytosol] → L-Histidine [cytosol] + L-Tryptophan [extracellular space]. Amino Acid-Polyamine-Organocation (Apc) Tcdb:2.A.3.8.15, encoded by SLC7A9. MetaNetX MNXR105954.
- Sodium [extracellular space] + L-Histidine [cytosol] + L-Tryptophan [extracellular space] → Sodium [cytosol] + L-Histidine [extracellular space] + L-Tryptophan [cytosol]. Y+Lat2 Utilized Transport, encoded by SLC7A6. MetaNetX MNXR105851.
- L-Histidine [extracellular space] + L-Phenylalanine [cytosol] → L-Histidine [cytosol] + L-Phenylalanine [extracellular space]. Amino Acid-Polyamine-Organocation (Apc) Tcdb:2.A.3.8.15, encoded by SLC7A9. MetaNetX MNXR105955.
- Sodium [extracellular space] + L-Histidine [cytosol] + L-Phenylalanine [extracellular space] → Sodium [cytosol] + L-Histidine [extracellular space] + L-Phenylalanine [cytosol]. Y+Lat2 Utilized Transport, encoded by SLC7A6. MetaNetX MNXR105856.
- L-Histidine [extracellular space] + L-Tyrosine [cytosol] → L-Histidine [cytosol] + L-Tyrosine [extracellular space]. Amino Acid-Polyamine-Organocation (Apc) Tcdb:2.A.3.8.15, encoded by SLC7A9. MetaNetX MNXR105956.
- Sodium [extracellular space] + L-Histidine [cytosol] + L-Tyrosine [extracellular space] → Sodium [cytosol] + L-Histidine [extracellular space] + L-Tyrosine [cytosol]. Y+Lat2 Utilized Transport, encoded by SLC7A6. MetaNetX MNXR105861.
- L-Cysteine [cytosol] + L-Histidine [extracellular space] → L-Cysteine [extracellular space] + L-Histidine [cytosol]. Amino Acid-Polyamine-Organocation (Apc) Tcdb:2.A.3.8.15, encoded by SLC7A9. MetaNetX MNXR105957.
- Sodium [extracellular space] + Ornithine [cytosol] + L-Cysteine [extracellular space] → Sodium [cytosol] + L-Cysteine [cytosol] + Ornithine [extracellular space]. Y+Lat2 Utilized Transport, encoded by SLC7A6. MetaNetX MNXR105865.
- L-Cysteine [cytosol] + Ornithine [extracellular space] → Ornithine [cytosol] + L-Cysteine [extracellular space]. Amino Acid-Polyamine-Organocation (Apc) Tcdb:2.A.3.8.15, encoded by SLC7A9. MetaNetX MNXR105942.
- Sodium [extracellular space] + L-Cysteine [extracellular space] + L-Histidine [cytosol] → Sodium [cytosol] + L-Cysteine [cytosol] + L-Histidine [extracellular space]. Y+Lat2 Utilized Transport, encoded by SLC7A6. MetaNetX MNXR105866.
- L-Histidine [extracellular space] + L-Leucine [cytosol] → L-Histidine [cytosol] + L-Leucine [extracellular space]. Amino Acid-Polyamine-Organocation (Apc) Tcdb:2.A.3.8.15, encoded by SLC7A9. MetaNetX MNXR105958.
- Sodium [extracellular space] + L-Histidine [cytosol] + L-Leucine [extracellular space] → Sodium [cytosol] + L-Histidine [extracellular space] + L-Leucine [cytosol]. Y+Lat2 Utilized Transport, encoded by SLC7A6. MetaNetX MNXR105871.
- L-Histidine [extracellular space] + L-Proline [cytosol] → L-Histidine [cytosol] + L-Proline [extracellular space]. Amino Acid-Polyamine-Organocation (Apc) Tcdb:2.A.3.8.15, encoded by SLC7A9. MetaNetX MNXR105959.
- Sodium [extracellular space] + L-Histidine [cytosol] + L-Proline [extracellular space] → Sodium [cytosol] + L-Histidine [extracellular space] + L-Proline [cytosol]. Y+Lat2 Utilized Transport, encoded by SLC7A6. MetaNetX MNXR105876.
- L-Histidine [extracellular space] + L-Valine [cytosol] → L-Histidine [cytosol] + L-Valine [extracellular space]. Amino Acid-Polyamine-Organocation (Apc) Tcdb:2.A.3.8.15, encoded by SLC7A9. MetaNetX MNXR105961.
- Sodium [extracellular space] + L-Asparagine [extracellular space] + L-Histidine [cytosol] → Sodium [cytosol] + L-Asparagine [cytosol] + L-Histidine [extracellular space]. Y+Lat2 Utilized Transport, encoded by SLC7A6. MetaNetX MNXR105881.
- L-Threonine [cytosol] + L-Histidine [extracellular space] → L-Threonine [extracellular space] + L-Histidine [cytosol]. Amino Acid-Polyamine-Organocation (Apc) Tcdb:2.A.3.8.15, encoded by SLC7A9. MetaNetX MNXR105962.
- Sodium [extracellular space] + L-Histidine [cytosol] + L-Valine [extracellular space] → Sodium [cytosol] + L-Histidine [extracellular space] + L-Valine [cytosol]. Y+Lat2 Utilized Transport, encoded by SLC7A6. MetaNetX MNXR105886.
- L-Histidine [extracellular space] + L-Homoserine [cytosol] → L-Homoserine [extracellular space] + L-Histidine [cytosol]. Amino Acid-Polyamine-Organocation (Apc) Tcdb:2.A.3.8.15, encoded by SLC7A9. MetaNetX MNXR105963.
- Sodium [extracellular space] + L-Threonine [extracellular space] + L-Histidine [cytosol] → Sodium [cytosol] + L-Threonine [cytosol] + L-Histidine [extracellular space]. Y+Lat2 Utilized Transport, encoded by SLC7A6. MetaNetX MNXR105891.
- L-Histidine [extracellular space] + L-Isoleucine [cytosol] → L-Histidine [cytosol] + L-Isoleucine [extracellular space]. Amino Acid-Polyamine-Organocation (Apc) Tcdb:2.A.3.8.15, encoded by SLC7A9. MetaNetX MNXR105964.
- Sodium [extracellular space] + L-Homoserine [extracellular space] + L-Histidine [cytosol] → Sodium [cytosol] + L-Histidine [extracellular space] + L-Homoserine [cytosol]. Y+Lat2 Utilized Transport, encoded by SLC7A6. MetaNetX MNXR105896.
- Sodium [extracellular space] + L-Serine [extracellular space] + L-Homoserine [cytosol] → Sodium [cytosol] + L-Serine [cytosol] + L-Homoserine [extracellular space]. Y+Lat2 Utilized Transport, encoded by SLC7A6. MetaNetX MNXR105657.
- Sodium [extracellular space] + L-Homoserine [extracellular space] → Sodium [cytosol] + L-Homoserine [cytosol]. L-Homoserine via Sodium Symport, encoded by SLC7A1 or SLC7A3 or SLC7A2. MetaNetX MNXR100677.
- Sodium [extracellular space] + L-Homoserine [cytosol] + L-Methionine [extracellular space] → Sodium [cytosol] + L-Methionine [cytosol] + L-Homoserine [extracellular space]. Y+Lat2 Utilized Transport, encoded by SLC7A6. MetaNetX MNXR105672.
- Sodium [extracellular space] + L-Serine [cytosol] + L-Homoserine [extracellular space] → Sodium [cytosol] + L-Serine [extracellular space] + L-Homoserine [cytosol]. Y+Lat2 Utilized Transport, encoded by SLC7A6. MetaNetX MNXR105797.
- Sodium [extracellular space] + L-Homoserine [cytosol] + L-Tryptophan [extracellular space] → Sodium [cytosol] + L-Homoserine [extracellular space] + L-Tryptophan [cytosol]. Y+Lat2 Utilized Transport, encoded by SLC7A6. MetaNetX MNXR105687.
- Sodium [extracellular space] + L-Methionine [cytosol] + L-Homoserine [extracellular space] → Sodium [cytosol] + L-Homoserine [cytosol] + L-Methionine [extracellular space]. Y+Lat2 Utilized Transport, encoded by SLC7A6. MetaNetX MNXR105798.
- Sodium [extracellular space] + L-Homoserine [cytosol] + L-Phenylalanine [extracellular space] → Sodium [cytosol] + L-Homoserine [extracellular space] + L-Phenylalanine [cytosol]. Y+Lat2 Utilized Transport, encoded by SLC7A6. MetaNetX MNXR105702.
- Sodium [extracellular space] + L-Homoserine [extracellular space] + L-Tryptophan [cytosol] → Sodium [cytosol] + L-Homoserine [cytosol] + L-Tryptophan [extracellular space]. Y+Lat2 Utilized Transport, encoded by SLC7A6. MetaNetX MNXR105799.
- Sodium [extracellular space] + L-Homoserine [cytosol] + L-Tyrosine [extracellular space] → Sodium [cytosol] + L-Homoserine [extracellular space] + L-Tyrosine [cytosol]. Y+Lat2 Utilized Transport, encoded by SLC7A6. MetaNetX MNXR105717.
- Sodium [extracellular space] + L-Homoserine [extracellular space] + L-Phenylalanine [cytosol] → Sodium [cytosol] + L-Homoserine [cytosol] + L-Phenylalanine [extracellular space]. Y+Lat2 Utilized Transport, encoded by SLC7A6. MetaNetX MNXR105800.
- Sodium [extracellular space] + L-Homoserine [cytosol] + L-Leucine [extracellular space] → Sodium [cytosol] + L-Homoserine [extracellular space] + L-Leucine [cytosol]. Y+Lat2 Utilized Transport, encoded by SLC7A6. MetaNetX MNXR105742.
- Sodium [extracellular space] + L-Homoserine [extracellular space] + L-Tyrosine [cytosol] → Sodium [cytosol] + L-Homoserine [cytosol] + L-Tyrosine [extracellular space]. Y+Lat2 Utilized Transport, encoded by SLC7A6. MetaNetX MNXR105801.
- Sodium [extracellular space] + L-Homoserine [cytosol] + L-Proline [extracellular space] → Sodium [cytosol] + L-Homoserine [extracellular space] + L-Proline [cytosol]. Y+Lat2 Utilized Transport, encoded by SLC7A6. MetaNetX MNXR105757.
- Sodium [extracellular space] + L-Homoserine [extracellular space] + L-Leucine [cytosol] → Sodium [cytosol] + L-Homoserine [cytosol] + L-Leucine [extracellular space]. Y+Lat2 Utilized Transport, encoded by SLC7A6. MetaNetX MNXR105803.
- Sodium [extracellular space] + L-Homoserine [cytosol] + L-Valine [extracellular space] → Sodium [cytosol] + L-Homoserine [extracellular space] + L-Valine [cytosol]. Y+Lat2 Utilized Transport, encoded by SLC7A6. MetaNetX MNXR105782.
- Sodium [extracellular space] + L-Homoserine [extracellular space] + L-Proline [cytosol] → Sodium [cytosol] + L-Homoserine [cytosol] + L-Proline [extracellular space]. Y+Lat2 Utilized Transport, encoded by SLC7A6. MetaNetX MNXR105804.
- Sodium [extracellular space] + L-Threonine [extracellular space] + L-Homoserine [cytosol] → Sodium [cytosol] + L-Threonine [cytosol] + L-Homoserine [extracellular space]. Y+Lat2 Utilized Transport, encoded by SLC7A6. MetaNetX MNXR105792.
- Sodium [extracellular space] + L-Homoserine [extracellular space] + L-Valine [cytosol] → Sodium [cytosol] + L-Homoserine [cytosol] + L-Valine [extracellular space]. Y+Lat2 Utilized Transport, encoded by SLC7A6. MetaNetX MNXR105806.
- Sodium [extracellular space] + L-Homoserine [cytosol] + L-Isoleucine [extracellular space] → Sodium [cytosol] + L-Homoserine [extracellular space] + L-Isoleucine [cytosol]. Y+Lat2 Utilized Transport, encoded by SLC7A6. MetaNetX MNXR105823.
- Sodium [extracellular space] + L-Threonine [cytosol] + L-Homoserine [extracellular space] → Sodium [cytosol] + L-Threonine [extracellular space] + L-Homoserine [cytosol]. Y+Lat2 Utilized Transport, encoded by SLC7A6. MetaNetX MNXR105807.
- L-Lysine [extracellular space] + L-Homoserine [cytosol] → L-Lysine [cytosol] + L-Homoserine [extracellular space]. Amino Acid-Polyamine-Organocation (Apc) Tcdb:2.A.3.8.15, encoded by SLC7A9. MetaNetX MNXR105917.
- Sodium [extracellular space] + L-Homoserine [extracellular space] + L-Isoleucine [cytosol] → Sodium [cytosol] + L-Homoserine [cytosol] + L-Isoleucine [extracellular space]. Y+Lat2 Utilized Transport, encoded by SLC7A6. MetaNetX MNXR105808.
- L-Homoserine [cytosol] + Ornithine [extracellular space] → Ornithine [cytosol] + L-Homoserine [extracellular space]. Amino Acid-Polyamine-Organocation (Apc) Tcdb:2.A.3.8.15, encoded by SLC7A9. MetaNetX MNXR105947.
- Sodium [extracellular space] + L-Lysine [cytosol] + L-Homoserine [extracellular space] → Sodium [cytosol] + L-Lysine [extracellular space] + L-Homoserine [cytosol]. Y+Lat2 Utilized Transport, encoded by SLC7A6. MetaNetX MNXR105893.
- L-Homoserine [cytosol] + Citrulline [extracellular space] → Citrulline [cytosol] + L-Homoserine [extracellular space]. Amino Acid-Polyamine-Organocation (Apc) Tcdb:2.A.3.8.15, encoded by SLC7A9. MetaNetX MNXR105979.
- Sodium [extracellular space] + Citrulline [cytosol] + L-Leucine [extracellular space] → Sodium [cytosol] + L-Leucine [cytosol] + Citrulline [extracellular space]. Y+Lat2 Utilized Transport, encoded by SLC7A6. MetaNetX MNXR105872.
- L-Valine [cytosol] + Citrulline [extracellular space] → Citrulline [cytosol] + L-Valine [extracellular space]. Amino Acid-Polyamine-Organocation (Apc) Tcdb:2.A.3.8.15, encoded by SLC7A9. MetaNetX MNXR105977.
- Sodium [extracellular space] + Citrulline [cytosol] + L-Proline [extracellular space] → Sodium [cytosol] + L-Proline [cytosol] + Citrulline [extracellular space]. Y+Lat2 Utilized Transport, encoded by SLC7A6. MetaNetX MNXR105877.
- L-Threonine [cytosol] + Citrulline [extracellular space] → L-Threonine [extracellular space] + Citrulline [cytosol]. Amino Acid-Polyamine-Organocation (Apc) Tcdb:2.A.3.8.15, encoded by SLC7A9. MetaNetX MNXR105978.
- Sodium [extracellular space] + L-Asparagine [extracellular space] + Citrulline [cytosol] → Sodium [cytosol] + L-Asparagine [cytosol] + Citrulline [extracellular space]. Y+Lat2 Utilized Transport, encoded by SLC7A6. MetaNetX MNXR105882.
- L-Isoleucine [cytosol] + Citrulline [extracellular space] → Citrulline [cytosol] + L-Isoleucine [extracellular space]. Amino Acid-Polyamine-Organocation (Apc) Tcdb:2.A.3.8.15, encoded by SLC7A9. MetaNetX MNXR105980.
- Sodium [extracellular space] + Citrulline [cytosol] + L-Valine [extracellular space] → Sodium [cytosol] + L-Valine [cytosol] + Citrulline [extracellular space]. Y+Lat2 Utilized Transport, encoded by SLC7A6. MetaNetX MNXR105887.
- L-Valine [extracellular space] ⇌ L-Valine [cytosol]. L-Valine Transport via Diffusion (Extracellular to Cytosol), encoded by SLC43A1 or SLC43A2. MetaNetX MNXR105190.
- Sodium [extracellular space] + L-Serine [extracellular space] + L-Valine [cytosol] → Sodium [cytosol] + L-Serine [cytosol] + L-Valine [extracellular space]. Y+Lat2 Utilized Transport, encoded by SLC7A6. MetaNetX MNXR105656.
- Sodium [extracellular space] + L-Serine [cytosol] + L-Methionine [extracellular space] → Sodium [cytosol] + L-Serine [extracellular space] + L-Methionine [cytosol]. Y+Lat2 Utilized Transport, encoded by SLC7A6. MetaNetX MNXR105662.
- L-Methionine [extracellular space] ⇌ L-Methionine [cytosol]. L-Methionine Transport via Diffusion (Extracellular to Cytosol), encoded by SLC43A1 or SLC43A2. MetaNetX MNXR101493.
- Sodium [extracellular space] + L-Serine [extracellular space] + L-Methionine [cytosol] → Sodium [cytosol] + L-Serine [cytosol] + L-Methionine [extracellular space]. Y+Lat2 Utilized Transport, encoded by SLC7A6. MetaNetX MNXR105650.
- L-Leucine [cytosol] + L-Methionine [extracellular space] → L-Methionine [cytosol] + L-Leucine [extracellular space]. Methionine/Leucine Exchange (Met In), encoded by SLC3A2 and SLC7A5. MetaNetX MNXR101477.
- Sodium [extracellular space] + L-Leucine [extracellular space] → Sodium [cytosol] + L-Leucine [cytosol]. Transport of L-Leucine via Sodium Symport, encoded by SLC38A1 or SLC7A3 or SLC3A2 or SLC7A2 or SLC7A1 or SLC6A14 or SLC38A4 or (SLC6A19 and CLTRN) or (SLC6A19 and ACE2). MetaNetX MNXR101056.
- L-Leucine [extracellular space] ⇌ L-Leucine [cytosol]. Transport of L-Leucine via Diffusion, encoded by SLC43A1 or SLC43A2. MetaNetX MNXR101057.
- Sodium [extracellular space] + L-Serine [extracellular space] + L-Leucine [cytosol] → Sodium [cytosol] + L-Serine [cytosol] + L-Leucine [extracellular space]. Y+Lat2 Utilized Transport, encoded by SLC7A6. MetaNetX MNXR105654.
- Sodium [extracellular space] + L-Serine [cytosol] + L-Leucine [extracellular space] → Sodium [cytosol] + L-Serine [extracellular space] + L-Leucine [cytosol]. Y+Lat2 Utilized Transport, encoded by SLC7A6. MetaNetX MNXR105732.
- Sodium [extracellular space] + L-Leucine [cytosol] + L-Methionine [extracellular space] → Sodium [cytosol] + L-Methionine [cytosol] + L-Leucine [extracellular space]. Y+Lat2 Utilized Transport, encoded by SLC7A6. MetaNetX MNXR105667.
- Sodium [extracellular space] + L-Methionine [cytosol] + L-Leucine [extracellular space] → Sodium [cytosol] + L-Leucine [cytosol] + L-Methionine [extracellular space]. Y+Lat2 Utilized Transport, encoded by SLC7A6. MetaNetX MNXR105733.
- Sodium [extracellular space] + L-Leucine [cytosol] + L-Tryptophan [extracellular space] → Sodium [cytosol] + L-Leucine [extracellular space] + L-Tryptophan [cytosol]. Y+Lat2 Utilized Transport, encoded by SLC7A6. MetaNetX MNXR105682.
- Sodium [extracellular space] + L-Leucine [extracellular space] + L-Tryptophan [cytosol] → Sodium [cytosol] + L-Leucine [cytosol] + L-Tryptophan [extracellular space]. Y+Lat2 Utilized Transport, encoded by SLC7A6. MetaNetX MNXR105734.
- Sodium [extracellular space] + L-Leucine [cytosol] + L-Phenylalanine [extracellular space] → Sodium [cytosol] + L-Leucine [extracellular space] + L-Phenylalanine [cytosol]. Y+Lat2 Utilized Transport, encoded by SLC7A6. MetaNetX MNXR105697.
- Sodium [extracellular space] + L-Leucine [extracellular space] + L-Phenylalanine [cytosol] → Sodium [cytosol] + L-Leucine [cytosol] + L-Phenylalanine [extracellular space]. Y+Lat2 Utilized Transport, encoded by SLC7A6. MetaNetX MNXR105735.
- Sodium [extracellular space] + L-Leucine [cytosol] + L-Tyrosine [extracellular space] → Sodium [cytosol] + L-Tyrosine [cytosol] + L-Leucine [extracellular space]. Y+Lat2 Utilized Transport, encoded by SLC7A6. MetaNetX MNXR105712.
- Sodium [extracellular space] + L-Tyrosine [cytosol] + L-Leucine [extracellular space] → Sodium [cytosol] + L-Leucine [cytosol] + L-Tyrosine [extracellular space]. Y+Lat2 Utilized Transport, encoded by SLC7A6. MetaNetX MNXR105736.
- Sodium [extracellular space] + L-Leucine [cytosol] + L-Proline [extracellular space] → Sodium [cytosol] + L-Leucine [extracellular space] + L-Proline [cytosol]. Y+Lat2 Utilized Transport, encoded by SLC7A6. MetaNetX MNXR105753.
- Sodium [extracellular space] + L-Leucine [extracellular space] + L-Proline [cytosol] → Sodium [cytosol] + L-Leucine [cytosol] + L-Proline [extracellular space]. Y+Lat2 Utilized Transport, encoded by SLC7A6. MetaNetX MNXR105738.
- Sodium [extracellular space] + L-Leucine [cytosol] + L-Valine [extracellular space] → Sodium [cytosol] + L-Leucine [extracellular space] + L-Valine [cytosol]. Y+Lat2 Utilized Transport, encoded by SLC7A6. MetaNetX MNXR105778.
- Sodium [extracellular space] + L-Leucine [extracellular space] + L-Valine [cytosol] → Sodium [cytosol] + L-Leucine [cytosol] + L-Valine [extracellular space]. Y+Lat2 Utilized Transport, encoded by SLC7A6. MetaNetX MNXR105740.
- Sodium [extracellular space] + L-Threonine [extracellular space] + L-Leucine [cytosol] → Sodium [cytosol] + L-Threonine [cytosol] + L-Leucine [extracellular space]. Y+Lat2 Utilized Transport, encoded by SLC7A6. MetaNetX MNXR105789.
- Sodium [extracellular space] + L-Threonine [cytosol] + L-Leucine [extracellular space] → Sodium [cytosol] + L-Threonine [extracellular space] + L-Leucine [cytosol]. Y+Lat2 Utilized Transport, encoded by SLC7A6. MetaNetX MNXR105741.
- Sodium [extracellular space] + L-Isoleucine [extracellular space] + L-Leucine [cytosol] → Sodium [cytosol] + L-Isoleucine [cytosol] + L-Leucine [extracellular space]. Y+Lat2 Utilized Transport, encoded by SLC7A6. MetaNetX MNXR105818.
- L-Isoleucine [extracellular space] ⇌ L-Isoleucine [cytosol]. Transport of L-Isoleucine via Diffusion, encoded by SLC43A1 or SLC43A2. MetaNetX MNXR100824.
- Sodium [extracellular space] + L-Serine [extracellular space] + L-Isoleucine [cytosol] → Sodium [cytosol] + L-Serine [cytosol] + L-Isoleucine [extracellular space]. Y+Lat2 Utilized Transport, encoded by SLC7A6. MetaNetX MNXR105658.
- Sodium [extracellular space] + L-Serine [cytosol] + L-Isoleucine [extracellular space] → Sodium [cytosol] + L-Serine [extracellular space] + L-Isoleucine [cytosol]. Y+Lat2 Utilized Transport, encoded by SLC7A6. MetaNetX MNXR105812.
- Sodium [extracellular space] + L-Isoleucine [cytosol] + L-Methionine [extracellular space] → Sodium [cytosol] + L-Methionine [cytosol] + L-Isoleucine [extracellular space]. Y+Lat2 Utilized Transport, encoded by SLC7A6. MetaNetX MNXR105673.
- Sodium [extracellular space] + L-Methionine [cytosol] + L-Isoleucine [extracellular space] → Sodium [cytosol] + L-Isoleucine [cytosol] + L-Methionine [extracellular space]. Y+Lat2 Utilized Transport, encoded by SLC7A6. MetaNetX MNXR105813.
- Sodium [extracellular space] + L-Isoleucine [cytosol] + L-Tryptophan [extracellular space] → Sodium [cytosol] + L-Isoleucine [extracellular space] + L-Tryptophan [cytosol]. Y+Lat2 Utilized Transport, encoded by SLC7A6. MetaNetX MNXR105688.
- Sodium [extracellular space] + L-Isoleucine [extracellular space] + L-Tryptophan [cytosol] → Sodium [cytosol] + L-Isoleucine [cytosol] + L-Tryptophan [extracellular space]. Y+Lat2 Utilized Transport, encoded by SLC7A6. MetaNetX MNXR105814.
- Sodium [extracellular space] + L-Isoleucine [cytosol] + L-Phenylalanine [extracellular space] → Sodium [cytosol] + L-Isoleucine [extracellular space] + L-Phenylalanine [cytosol]. Y+Lat2 Utilized Transport, encoded by SLC7A6. MetaNetX MNXR105703.
- Sodium [extracellular space] + L-Isoleucine [extracellular space] + L-Phenylalanine [cytosol] → Sodium [cytosol] + L-Isoleucine [cytosol] + L-Phenylalanine [extracellular space]. Y+Lat2 Utilized Transport, encoded by SLC7A6. MetaNetX MNXR105815.
- Sodium [extracellular space] + L-Isoleucine [cytosol] + L-Tyrosine [extracellular space] → Sodium [cytosol] + L-Tyrosine [cytosol] + L-Isoleucine [extracellular space]. Y+Lat2 Utilized Transport, encoded by SLC7A6. MetaNetX MNXR105718.
- Sodium [extracellular space] + L-Tyrosine [cytosol] + L-Isoleucine [extracellular space] → Sodium [cytosol] + L-Isoleucine [cytosol] + L-Tyrosine [extracellular space]. Y+Lat2 Utilized Transport, encoded by SLC7A6. MetaNetX MNXR105816.
- Sodium [extracellular space] + L-Isoleucine [cytosol] + L-Leucine [extracellular space] → Sodium [cytosol] + L-Isoleucine [extracellular space] + L-Leucine [cytosol]. Y+Lat2 Utilized Transport, encoded by SLC7A6. MetaNetX MNXR105743.
- Sodium [extracellular space] + L-Isoleucine [extracellular space] + L-Proline [cytosol] → Sodium [cytosol] + L-Isoleucine [cytosol] + L-Proline [extracellular space]. Y+Lat2 Utilized Transport, encoded by SLC7A6. MetaNetX MNXR105819.
- Sodium [extracellular space] + L-Isoleucine [cytosol] + L-Proline [extracellular space] → Sodium [cytosol] + L-Isoleucine [extracellular space] + L-Proline [cytosol]. Y+Lat2 Utilized Transport, encoded by SLC7A6. MetaNetX MNXR105758.
- Sodium [extracellular space] + L-Isoleucine [extracellular space] + L-Valine [cytosol] → Sodium [cytosol] + L-Isoleucine [cytosol] + L-Valine [extracellular space]. Y+Lat2 Utilized Transport, encoded by SLC7A6. MetaNetX MNXR105821.